One subsystem of AGORA2 Enterococcus faecium E6012, a genome-scale metabolic model of Enterococcus faecium E6012, version 2.01: 6 reactions.

- ATP + Cobinamide + H+ ⇌ Adenosyl cobinamide + triphosphate(5-) in the cytosol. Cobinamide adenyltransferase (EC 2.5.1.17), no gene assigned. MetaNetX MNXR81868.
- Adenosyl cobinamide + ATP → Adenosyl cobinamide phosphate + ADP + H+ in the cytosol. Adenosyl cobinamide kinase (EC 2.7.1.156), no gene assigned. MetaNetX MNXR81559.
- Adenosyl cobinamide phosphate + GTP + H+ → Adenosine-GDP-cobinamide + Diphosphate in the cytosol. Adenosyl cobinamide phosphate guanyltransferase (EC 2.7.1.156), no gene assigned. MetaNetX MNXR356.
- Adenosine-GDP-cobinamide + N1-(alpha-D-ribosyl)-5,6-dimethylbenzimidazole → Adenosylcobalamin + GMP + H+ in the cytosol. Adenosylcobalamin 5-phosphate synthase (EC 3.1.3.73), no gene assigned. MetaNetX MNXR81563.
- 2 S-Adenosyl-L-methionine + Coproporphyrinogen III → 2 CO2 + 2 5-Deoxyadenosine + 2 L-methionine + Protoporphyrinogen IX in the cytosol. Oxygen Independent coproporphyrinogen-III oxidase (EC 1.3.99.22), no gene assigned. MetaNetX MNXR1273.
- N1-(5-Phospho-alpha-D-ribosyl)-5,6-dimethylbenzimidazole + H2O → phosphate + N1-(alpha-D-ribosyl)-5,6-dimethylbenzimidazole in the cytosol. alpha-ribazole 5-phosphate phosphatase (EC 3.1.3.-), no gene assigned. MetaNetX MNXR4671.

Subsystem: Vitamin B12 metabolism